Pathway: Thiamine metabolism - Helicobacter pylori Aklavik117
KEGG pathway hpya00730
Organism: Helicobacter pylori Aklavik117 (Prokaryotes > Bacteria > Campylobacterota > Helicobacter)
The steps and any description are KEGG's general ones. This genome's genes are matched to them by orthology.
Class: Metabolism > Metabolism of cofactors and vitamins

[Thiamine salvage pathway, HMP/HET => TMP (module M00899, complete in this genome)]
(1) 5-(2-Hydroxyethyl)-4-methylthiazole => 4-Methyl-5-(2-phosphooxyethyl)thiazole. ATP + 5-(2-Hydroxyethyl)-4-methylthiazole <=> ADP + 4-Methyl-5-(2-phosphooxyethyl)thiazole (R04448, EC 2.7.1.50). Catalysed by hydroxyethylthiazole kinase: HPAKL117_04055.
(2) New starting compound: 4-Amino-5-hydroxymethyl-2-methylpyrimidine => 4-Amino-2-methyl-5-(phosphooxymethyl)pyrimidine. ATP + 4-Amino-5-hydroxymethyl-2-methylpyrimidine <=> ADP + 4-Amino-2-methyl-5-(phosphooxymethyl)pyrimidine (R03471, EC 2.7.1.49). Catalysed by hydroxymethylpyrimidine/phosphomethylpyrimidine kinase: HPAKL117_04050.
(3) 4-Amino-2-methyl-5-(phosphooxymethyl)pyrimidine => 4-Amino-5-hydroxymethyl-2-methylpyrimidine diphosphate. ATP + 4-Amino-2-methyl-5-(phosphooxymethyl)pyrimidine <=> ADP + 4-Amino-5-hydroxymethyl-2-methylpyrimidine diphosphate (R04509, EC 2.7.4.7). Catalysed by hydroxymethylpyrimidine/phosphomethylpyrimidine kinase: HPAKL117_04050.
(4) 4-Amino-5-hydroxymethyl-2-methylpyrimidine diphosphate + 4-Methyl-5-(2-phosphooxyethyl)thiazole => Thiamin monophosphate. 4-Amino-5-hydroxymethyl-2-methylpyrimidine diphosphate + 4-Methyl-5-(2-phosphooxyethyl)thiazole <=> Diphosphate + Thiamin monophosphate (R03223, EC 2.5.1.3). Catalysed by thiamine-phosphate pyrophosphorylase: thiE (HPAKL117_04045).

[Further reactions]
* 4-Amino-5-hydroxymethyl-2-methylpyrimidine diphosphate + 2-(2-Carboxy-4-methylthiazol-5-yl)ethyl phosphate => Thiamin monophosphate. 4-Amino-5-hydroxymethyl-2-methylpyrimidine diphosphate + 2-(2-Carboxy-4-methylthiazol-5-yl)ethyl phosphate <=> Thiamin monophosphate + Diphosphate + CO2 (R10712, EC 2.5.1.3). Catalysed by thiamine-phosphate pyrophosphorylase: thiE.
* Thiamine => Thiamin diphosphate. ATP + Thiamine <=> AMP + Thiamin diphosphate (R00619, EC 2.7.6.2). Catalysed by thiamine pyrophosphokinase: HPAKL117_06125.
* Thiamin diphosphate => Thiamin triphosphate. Thiamin diphosphate + ADP <=> Thiamin triphosphate + AMP (R11319, EC 2.7.4.3). Catalysed by adenylate kinase: adk (HPAKL117_02915).
* Thiamine => 4-Amino-5-hydroxymethyl-2-methylpyrimidine + 5-(2-Hydroxyethyl)-4-methylthiazole. Thiamine + H2O <=> 4-Amino-5-hydroxymethyl-2-methylpyrimidine + 5-(2-Hydroxyethyl)-4-methylthiazole + H+ (R02133, EC 3.5.99.2). Catalysed by thiaminase (transcriptional activator TenA): HPAKL117_06115.
* 4-Amino-5-aminomethyl-2-methylpyrimidine => 4-Amino-5-hydroxymethyl-2-methylpyrimidine. 4-Amino-5-aminomethyl-2-methylpyrimidine + H2O <=> 4-Amino-5-hydroxymethyl-2-methylpyrimidine + Ammonia (R09993, EC 3.5.99.2). Catalysed by thiaminase (transcriptional activator TenA): HPAKL117_06115.
* D-Glyceraldehyde 3-phosphate + Pyruvate => 1-Deoxy-D-xylulose 5-phosphate. Pyruvate + D-Glyceraldehyde 3-phosphate <=> 1-Deoxy-D-xylulose 5-phosphate + CO2 (R05636, EC 2.2.1.7). Catalysed by 1-deoxy-D-xylulose-5-phosphate synthase: HPAKL117_01715.
* [Enzyme]-cysteine + L-Cysteine => [Enzyme]-S-sulfanylcysteine. [Enzyme]-cysteine + L-Cysteine <=> [Enzyme]-S-sulfanylcysteine + L-Alanine (R07460, EC 2.8.1.7). Catalysed by cysteine desulfurase: HPAKL117_01110.

[Modules complete in this genome]
* Thiamine salvage pathway, HMP/HET => TMP (M00899)
